AGORA2 Salmonella enterica subsp enterica serovar Typhi str Ty21a: Folate metabolism
Organism: Salmonella enterica subsp enterica serovar Typhi str Ty21a
28 reactions and 29 genes.

1. 4-amino-4-deoxychorismate synthase (ADCS), EC 2.6.1.85
   chorismate + L-glutamine => 4-amino-4-deoxychorismate + L-glutamate  (cytosol)
   Genes: 527001.3.1139_22.peg or 527001.3.4325_21.peg
   MetaNetX MNXR30623

2. 4-aminobenzoate synthase (ADCL), EC 4.1.3.38
   4-amino-4-deoxychorismate => 4-Aminobenzoate + H+ + Pyruvate  (cytosol)
   Genes: 527001.3.1854.peg
   MetaNetX MNXR467

3. dihydropteroate synthase (DHPS), EC 2.5.1.15
   2-Amino-4-hydroxy-6-hydroxymethyl-7,8-dihydropteridine + 4-Aminobenzoate => Dihydropteroate + H2O  (cytosol)
   Genes: (TY21A_RS16335 or WP_000764715.1) or WP_000445205.1
   MetaNetX MNXR1587

4. dihydrofolate synthase (DHFS), EC 6.3.2.12
   ATP + Dihydropteroate + L-glutamate => ADP + 7,8-Dihydrofolate + H+ + phosphate  (cytosol)
   Genes: 527001.3.542_11_19.peg
   MetaNetX MNXR32670

5. dihydrofolate reductase (DHFOR2), EC 1.5.1.3
   7,8-Dihydrofolate + NADP+ <=> Folate + NADPH  (cytosol)
   Genes: TY21A_RS00445 or WP_000624378.1
   MetaNetX MNXR2269

6. Dihydrofolate Reductase (DHFR), EC 1.5.1.3
   7,8-Dihydrofolate + H+ + NADPH <=> NADP+ + 5,6,7,8-Tetrahydrofolate  (cytosol)
   Genes: 527001.3.101_12.peg
   Rhea 15012; KEGG R00939; MetaNetX MNXR97401

7. 5-Formyltetrahydrofolate:L-glutamate N-formiminotransferase (5MTHFGLUNFT)
   5-formyltetrahydrofolate(2-) + L-glutamate <=> H+ + N-Formyl-L-glutamate + 5,6,7,8-Tetrahydrofolate  (cytosol)
   Genes: TY21A_RS20870 or WP_001285161.1

8. TetrahydrofolateL-glutamate gamma-ligase (ADP-forming) (FPGS_tm), EC 6.3.2.17
   ATP + L-glutamate + 5,6,7,8-Tetrahydrofolate => ADP + H+ + phosphate + Tetrahydrofolyl-[Glu](2)  (cytosol)
   Genes: 527001.3.542_11_19.peg
   MetaNetX MNXR82872

9. Glutamate formiminotransferase (EC 2.1.2.5) @ Glutamate formyltransferase (GLUFORT)
   5-Formiminotetrahydrofolate + L-glutamate <=> N-Formimidoyl-L-glutamate + H+ + 5,6,7,8-Tetrahydrofolate  (cytosol)
   Genes: TY21A_RS20870 or WP_001285161.1
   MetaNetX MNXR32839

10. Glycine Cleavage System (GLYCL), EC 2.1.2.10
   Glycine + NAD+ + 5,6,7,8-Tetrahydrofolate => CO2 + 5,10-Methylenetetrahydrofolate + NADH + Ammonium  (cytosol)
   Genes: WP_000972986.1 or (TY21A_RS01815 or WP_001028592.1)
   MetaNetX MNXR83036

11. methylenetetrahydrofolate reductase NADPH2 (METFR), EC 1.5.1.20
   5-Methyltetrahydrofolate + NADP+ <=> 2 H+ + 5,10-Methylenetetrahydrofolate + NADPH  (cytosol)
   Genes: TY21A_RS17885 or WP_000007507.1
   MetaNetX MNXR3645

12. Methylenetetrahydrofolate Dehydrogenase (NADP) (MTHFD), EC 1.5.1.5
   5,10-Methylenetetrahydrofolate + NADP+ <=> 5,10-Methenyltetrahydrofolate + NADPH  (cytosol)
   Genes: TY21A_RS11845 and TY21A_RS11845
   Rhea 22815; KEGG R01220; MetaNetX MNXR101749

13. aminomethyltransferase (FOMETR)
   5-formyltetrahydrofolate(2-) + H+ <=> H2O + 5,10-Methenyltetrahydrofolate  (cytosol)
   Genes: TY21A_RS01815 or WP_001028592.1
   MetaNetX MNXR2272

14. Methenyltetrahydrofolate Cyclohydrolase (MTHFC), EC 3.5.4.9
   H2O + 5,10-Methenyltetrahydrofolate <=> 10-Formyltetrahydrofolate + H+  (cytosol)
   Genes: TY21A_RS11845 and TY21A_RS11845
   Rhea 23703; KEGG R01655; MetaNetX MNXR101748

15. Folylpolyglutamate Synthetase (10Fthf) (FPGS7), EC 6.3.2.17
   10-Formyltetrahydrofolate + ATP + 4 L-glutamate => 10-formyltetrahydrofolate-[Glu](5) + ADP + 3 H2O + H+ + phosphate  (cytosol)
   Genes: TY21A_RS02540 and TY21A_RS02540
   MetaNetX MNXR81305

16. formyltetrahydrofolate deformylase (FTHFD), EC 3.5.1.10
   10-Formyltetrahydrofolate + H2O => Formate + H+ + 5,6,7,8-Tetrahydrofolate  (cytosol)
   Genes: WP_001191159.1 or TY21A_RS08520
   MetaNetX MNXR2317

17. rxn03005 (THFHL)
   N2-Formyl-N1-(5-phospho-D-ribosyl)glycinamide + 2 H+ + 5,6,7,8-Tetrahydrofolate <=> N1-(5-Phospho-D-ribosyl)glycinamide + H2O + 5,10-Methenyltetrahydrofolate  (cytosol)
   Genes: TY21A_RS01815 or WP_001028592.1

18. dihydropteroate synthase (FOLD3), EC 2.5.1.15
   2-Amino-4-hydroxy-6-hydroxymethyl-7,8-dihydropteridine diphosphate + 4-Aminobenzoate => Dihydropteroate + Diphosphate  (cytosol)
   Genes: 527001.3.3432.peg
   MetaNetX MNXR69004

19. Meso-diaminopimelate D-dehydrogenase (DAPMDH), EC 1.4.1.16
   meso-2,6-Diaminoheptanedioate + H2O + NADP+ <=> H+ + L-2-Amino-6-oxopimelate + NADPH + Ammonium  (cytosol)
   Genes: 527001.3.3117.peg
   MetaNetX MNXR93769

20. Dihydroneopterin triphosphate pyrophosphatase (DNTPPA), EC 3.6.1.-
   7,8-dihydroneopterin 3-triphosphate(4-) + H2O => Dihydroneopterin monophosphate + H+ + Diphosphate  (cytosol)
   MetaNetX MNXR1717

21. Dihydroneopterin monophosphate dephosphorylase (DNMPPA), EC 3.6.1.-
   Dihydroneopterin monophosphate + H2O => Dihydroneopterin + phosphate  (cytosol)
   MetaNetX MNXR1716

22. dihydroneopterin aldolase (DHNPA), EC 4.1.2.25
   Dihydroneopterin => 2-Amino-4-hydroxy-6-hydroxymethyl-7,8-dihydropteridine + glycolaldehyde  (cytosol)
   Genes: 527001.3.3341_7.peg
   MetaNetX MNXR1567

23. 2-amino-4-hydroxy-6-hydroxymethyldihydropteridine diphosphokinase (HPPK), EC 2.7.6.3
   2-Amino-4-hydroxy-6-hydroxymethyl-7,8-dihydropteridine + ATP => 2-Amino-4-hydroxy-6-hydroxymethyl-7,8-dihydropteridine diphosphate + AMP + H+  (cytosol)
   Genes: 527001.3.211.peg
   MetaNetX MNXR55638

24. 5-Formethyltetrahydrofolate Cyclo-Ligase (FTHFCL), EC 6.3.3.2
   5-formyltetrahydrofolate(2-) + ATP => ADP + 5,10-Methenyltetrahydrofolate + phosphate  (cytosol)
   Genes: (TY21A_RS15145 or WP_014341478.1) or WP_001263738.1
   Rhea 10491; KEGG R02301; MetaNetX MNXR99668

25. GTP 7, 8-8, 9-Dihydrolase (r0120), EC 3.5.4.16
   GTP + H2O => Formamidopyrimidine nucleoside triphosphate  (cytosol)
   Genes: TY21A_RS03370
   MetaNetX MNXR2834

26. Formamidopyrimidine Nucleoside Triphosphate 7, 8-8, 9-Dihydrolase (r0775), EC 3.5.4.16
   Formamidopyrimidine nucleoside triphosphate + H2O => 2,5-Diaminopyrimidine nucleoside triphosphate + Formate + H+  (cytosol)
   Genes: TY21A_RS03370
   MetaNetX MNXR85297

27. GTP 7, 8-8, 9-Dihydrolase (r0777), EC 3.5.4.16
   2,5-Diaminopyrimidine nucleoside triphosphate => 2,5-Diamino-6-(5-triphosphoryl-3,4-trihydroxy-2-oxopentyl)- amino-4-oxopyrimidine  (cytosol)
   Genes: TY21A_RS03370
   MetaNetX MNXR74388

28. 2-Amino-4-Hydroxy-6- (Erythro-1, 2, 3-Trihydroxypropyl) Dihydropteridine Triphosphate 7, 8-8, 9-Dihydrolase (r0708), EC 3.5.4.16
   7,8-dihydroneopterin 3-triphosphate(4-) + H2O => 2,5-Diamino-6-(5-triphosphoryl-3,4-trihydroxy-2-oxopentyl)- amino-4-oxopyrimidine  (cytosol)
   Genes: TY21A_RS03370
   MetaNetX MNXR74304

Genes: TY21A_RS20870, WP_001285161.1, 527001.3.1854.peg, 527001.3.1139_22.peg, 527001.3.4325_21.peg, 527001.3.3117.peg, TY21A_RS00445, WP_000624378.1, 527001.3.101_12.peg, 527001.3.542_11_19.peg, 527001.3.3341_7.peg, TY21A_RS16335, WP_000764715.1, WP_000445205.1, 527001.3.3432.peg, TY21A_RS01815, WP_001028592.1, TY21A_RS02540, TY21A_RS15145, WP_014341478.1, WP_001263738.1, WP_001191159.1, TY21A_RS08520, WP_000972986.1, 527001.3.211.peg, TY21A_RS17885, WP_000007507.1, TY21A_RS11845, TY21A_RS03370